Lactobacillus equi DSM 15833 = JCM 10991 (Tjmoutinho/Lactobacillus): Starch and sucrose metabolism
Organism: Ligilactobacillus equi DSM 15833 = JCM 10991
6 reactions and 7 genes.
The model file names no subsystems; reactions are grouped by the subsystem or pathway that their identifiers have in BiGG, VMH, KEGG or MetaCyc, so a group may be only a fragment of its pathway.

1. alpha,alpha-Trehalose:orthophosphate beta-D-glucosyltransferase, EC 2.4.1.64
   Phosphate + TRHL ⇌ D-Glucose + beta-D-Glucose 1-phosphate  (cytosol)
   Genes: 1423740_._3_._peg_._421 or 1423740_._3_._peg_._771

2. Maltose:phosphate 1-beta-D-glucosyltransferase, EC 2.4.1.8
   Phosphate + Maltose ⇌ D-Glucose + beta-D-Glucose 1-phosphate  (cytosol)
   Genes: 1423740_._3_._peg_._421 or 1423740_._3_._peg_._771

3. beta-D-Glucose 1-phosphate 1,6-phosphomutase, EC 5.4.2.6
   beta-D-Glucose 1-phosphate ⇌ beta-D-Glucose 6-phosphate  (cytosol)
   Genes: (1423740_._3_._peg_._422 or 1423740_._3_._peg_._770) or (1423740_._3_._peg_._422 or 1423740_._3_._peg_._770)

4. cellobiose glucohydrolase, EC 3.2.1.21
   H2O + CELB → 2 beta-D-Glucose  (cytosol)
   Genes: 1423740_._3_._peg_._116 or 1423740_._3_._peg_._119

5. 3-phospho-D-glyceroyl-phosphate:alpha-D-glucose-1-phosphate 6-phosphotransferase, EC 2.7.1.106
   H+ + Glucose-1-phosphate + 1,3-Bisphospho-D-glycerate ⇌ 3-Phosphoglycerate + alpha-D-glucose-1,6-biphosphate  (cytosol)
   Genes: 1423740_._3_._peg_._2189

6. cellobiose glucohydrolase, EC 3.2.1.21, 3.2.1.74
   H2O + CELB → 2 D-Glucose  (cytosol)
   Genes: 1423740_._3_._peg_._116 or 1423740_._3_._peg_._119